Peptide metabolism in Streptococcus agalactiae BSU165
Subsystem of AGORA2 Streptococcus agalactiae BSU165, a genome-scale metabolic model of Streptococcus agalactiae BSU165, version 2.01. It holds 18 reactions and 2 genes.

reaction | equation | compartment | EC | gene rule | PMID
ALAASP1c: Hydrolysis of L-alanyl-L-aspartate | L-alanyl-L-aspartate + H2O <=> L-alanine + L-aspartate | cytosol | 3.4.11.23 | QOR44_RS04050 or SAG0106_RS117600 | -
ALAGLN1c: Hydrolysis of L-alanyl-L-glutamine | L-alanyl-L-glutamine + H2O <=> L-alanine + L-glutamine | cytosol | 3.4.11.23 | QOR44_RS04050 or SAG0106_RS117600 | -
ALAGLU1c: Hydrolysis of L-alanyl-L-glutamate | L-alanyl-L-glutamate + H2O <=> L-alanine + L-glutamate | cytosol | 3.4.11.23 | SAG0106_RS117600 or QOR44_RS04050 | -
ALAGLY1c: Hydrolysis of L-alanylglycine | L-alanylglycine + H2O <=> L-alanine + Glycine | cytosol | 3.4.11.23 | SAG0106_RS117600 or QOR44_RS04050 | -
ALAHIS1c: Hydrolysis of L-alanyl-L-histidine | L-alanyl-L-histidine + H2O <=> L-alanine + L-histidine | cytosol | 3.4.11.23 | QOR44_RS04050 or SAG0106_RS117600 | -
ALALEU1c: Hydrolysis of L-alanyl-L-leucine | L-alanyl-L-leucine + H2O <=> L-alanine + L-leucine | cytosol | 3.4.11.23 | QOR44_RS04050 or SAG0106_RS117600 | -
ALATHR1c: Hydrolysis of L-alanyl-L-threonine | L-alanyl-L-threonine + H2O <=> L-alanine + L-threonine | cytosol | 3.4.11.23 | SAG0106_RS117600 or QOR44_RS04050 | -
METALA1c: Hydrolysis of L-methionyl-L-alanine | H2O + L-methionyl-L-alanine <=> L-alanine + L-methionine | cytosol | 3.4.11.23 | SAG0106_RS117600 or QOR44_RS04050 | -
GLYMET1c: Hydrolysis of Glycyl-L-methionine | Glycyl-L-methionine + H2O <=> Glycine + L-methionine | cytosol | 3.4.11.23 | SAG0106_RS117600 or QOR44_RS04050 | -
GLYASN1c: Hydrolysis of Glycyl-L-asparagine | Glycyl-L-asparagine + H2O <=> L-asparagine + Glycine | cytosol | 3.4.11.23 | QOR44_RS04050 or SAG0106_RS117600 | -
GLYASP1c: Hydrolysis of Glycyl-L-aspartate | Glycyl-L-aspartate + H2O <=> L-aspartate + Glycine | cytosol | 3.4.11.23 | QOR44_RS04050 or SAG0106_RS117600 | -
GLYGLN1c: Hydrolysis of Glycyl-L-glutamine | Glycyl-L-glutamine + H2O <=> L-glutamine + Glycine | cytosol | 3.4.11.23 | QOR44_RS04050 or SAG0106_RS117600 | -
GLYGLU1c: Hydrolysis of Glycyl-L-glutamate | Glycyl-L-glutamate + H2O <=> L-glutamate + Glycine | cytosol | 3.4.11.23 | SAG0106_RS117600 or QOR44_RS04050 | -
GLYLEUHYDROc: Hydrolysis of Glycylleucine | Glycylleucine + H2O <=> Glycine + L-leucine | cytosol | 3.4.11.2 | QOR44_RS04050 or SAG0106_RS117600 | -
GLYPHEHYc: Hydrolysis of Glycylphenylalanine | Glycylphenylalanine + H2O <=> Glycine + L-phenylalanine | cytosol | 3.4.11.2 | SAG0106_RS117600 or QOR44_RS04050 | -
GLYPROPRO1c: Hydrolysis of Prolylglycine | Glycylproline + H2O <=> Glycine + L-proline | cytosol | 3.4.13.18 | SAG0106_RS117600 or QOR44_RS04050 | -
GLYTYR1c: Hydrolysis of Glycyl-L-tyrosine | Glycyl-L-tyrosine + H2O <=> Glycine + L-tyrosine | cytosol | 3.4.11.23 | SAG0106_RS117600 or QOR44_RS04050 | -
AMPTASEGC: Gly-Cys aminopeptidase | Gly-Cys + H2O => L-cysteine + Glycine | cytosol | - | QOR44_RS04050 or SAG0106_RS117600 | -

Genes: QOR44_RS04050, SAG0106_RS117600